Exchange/demand reaction in Bacillus cereus VD146
Subsystem of AGORA2 Bacillus cereus VD146, a genome-scale metabolic model of Bacillus cereus VD146, version 2.01. It holds 200 reactions and 133 genes.

1. Demand for ATP, Cytosolic (DM_atp_c_)
   ATP + Water => ADP + proton + hydrogenphosphate  (cytosol)
   MetaNetX MNXR892

2. DNA replication (dreplication)
   => DNA replication  (cytosol)
   Genes: (IK1_RS20810 or WP_002067179.1) and IK1_RS26595 and IK1_RS00025 and (IK1_RS19610 or WP_002143025.1) and unknown gene and (IK1_RS11325 or IK1_RS17650 or IK1_RS07655) and (WP_002088184.1 or IK1_RS18475) and (IK1_RS26505 or IK1_RS12725) and IK1_RS18655 and (IK1_RS26525 or WP_002016488.1) and IK1_RS16895 and IK1_RS22110 and unknown gene and (IK1_RS19605 or WP_002128944.1) and IK1_RS20950 and IK1_RS18550 and (IK1_RS27515 or IK1_RS26420 or WP_016121205.1 or IK1_RS26855 or WP_016121164.1 or IK1_RS10615) and (IK1_RS26500 or WP_002016481.1) and IK1_RS28710 and IK1_RS28705 and (WP_002034986.1 or IK1_RS26520) and IK1_RS22235 and IK1_RS16890

3. Protein biosynthesis (pbiosynthesis)
   => Protein biosynthesis  (cytosol)
   Genes: IK1_RS18600 and IK1_RS28775 and IK1_RS26400 and IK1_RS20665 and IK1_RS18510 and IK1_RS27245 and IK1_RS22480 and IK1_RS00265 and (IK1_RS00060 or IK1_RS01430) and IK1_RS22025 and IK1_RS27285 and IK1_RS26560 and IK1_RS27235 and IK1_RS27300 and (IK1_RS18645 or WP_002014498.1) and IK1_RS22020 and (IK1_RS10690 or IK1_RS21320) and IK1_RS18350 and IK1_RS22090 and IK1_RS27345 and (IK1_RS22100 or IK1_RS11375) and IK1_RS22015 and IK1_RS26495 and IK1_RS27240 and IK1_RS22085 and IK1_RS27275 and IK1_RS27210 and IK1_RS27265 and IK1_RS18930 and IK1_RS28770 and (WP_016119038.1 or IK1_RS00195) and IK1_RS18530 and IK1_RS27155 and IK1_RS27215 and IK1_RS27335 and IK1_RS21325 and IK1_RS21590 and IK1_RS21515 and IK1_RS27230 and IK1_RS27145 and IK1_RS27185 and IK1_RS27095 and unknown gene and IK1_RS21525 and unknown gene and IK1_RS27370 and IK1_RS27295 and IK1_RS28780 and IK1_RS27205 and IK1_RS27375 and IK1_RS27270 and IK1_RS27290 and IK1_RS27105 and (IK1_RS10665 or IK1_RS18790) and IK1_RS20880 and IK1_RS27180 and IK1_RS27200 and IK1_RS26425 and (IK1_RS10640 or IK1_RS25850) and IK1_RS21250 and IK1_RS26415 and IK1_RS18445 and IK1_RS22910 and IK1_RS27325 and (IK1_RS15870 or IK1_RS06040) and IK1_RS27260 and IK1_RS27255 and IK1_RS27280 and IK1_RS20945 and IK1_RS25700 and IK1_RS27330 and IK1_RS27250 and IK1_RS27220 and IK1_RS27150 and (IK1_RS22495 or IK1_RS24495) and unknown gene and IK1_RS27225

4. RNA transcription (rtranscription)
   => RNA transcription  (cytosol)
   Genes: IK1_RS27340 and IK1_RS26360 and IK1_RS18515 and (WP_002089963.1 or IK1_RS26490) and (IK1_RS18555 or WP_002063411.1) and IK1_RS07790 and unknown genes and IK1_RS26365 and (WP_000764062.1 or IK1_RS20805) and IK1_RS27165 and IK1_RS18390 and IK1_RS27170

Boundary reactions, cytosol, leaves the system: 2-(Hydroxymethyl)phenol; 4-Hydroxy-benzyl alcohol; 5-deoxyribose; 5-Methylthio-D-ribose; S-Adenosyl-4-methylthio-2-oxobutanoate; Hydroquinone; Sodium; Biotin; 5-Deoxyadenosine; teichuronic acid (GlcA + GalNac, 45 repeating unit); [ThiS protein].

Boundary reactions, cytosol, both ways: 4,5-dihydroxy-2,3-pentanedione; Produced biomass; Peptidoglycan polymer (n-1 subunits); Sulfur; Thiocarboxy-[ThiS protein].

Boundary reactions, extracellular space, both ways: 2-Hydroxyphenylacetate; 2-Oxobutanoate; 4-Aminobutanoate; 5-Aminosalicylic Acid (Mesalamine); 5-Fluorouracil; 7-Aminoclonazepam; chenodeoxycholate; Tyr-194 of apo-glycogenin protein (primer for glycogen synthesis); Acetate; N-Acetyl-5-Aminosalicylic Acid; Acetoacetate; Acetaldehyde; N-acetyl-D-glucosamine; N-Acetylisoniazid; (R)-Acetoin; Adenosine; Adenosylcobalamin; D-alanine; L-alanine; L-alanyl-L-aspartate; L-alanyl-L-glutamine; L-alanyl-L-glutamate; L-alanylglycine; L-alanyl-L-histidine; L-alanyl-L-leucine; L-alanyl-L-threonine; 7-Amino Nitrozepam; L-arabinose; Arbutin; L-arginine; Arsenobetaine; L-asparagine; arsenite; arsenate; L-aspartate; (R)-3-hydroxybutyrate; R R 2 3 Butanediol; Biotin; Butyrate; benzoate; Benzamide; calcium(2+); Cadmium; cellobiose; L-cysteinylglycine; Chloramphenicol; Choline; Cholate; Citrate; Chloride; Carbon dioxide; Co2+; crotonobetaine; Cu2+; L-cysteine; Clonazepam; deoxycholic acid; Dextrin; Gemcitabine; 2,2-Difluorodeoxyuridine; glycochenodeoxycholate; 2-deoxy-D-ribose; Ethanol; 5-Fluorocytosine; Fe2+; Fe3+; Ferrichrome; Folate; Formate; D-Fructose; galactitol; D-Glucosamine; gamma-butyrobetaine; glycolaldehyde; glycocholate; D-glucose; D-gluconate; L-glutamine; L-glutamate; Glycine; Glycyl-L-asparagine; Glycyl-L-aspartate; glycine betaine; Glycerol; Glycerol 3-phosphate; Gly-Cys; Glycyl-L-glutamine; Glycyl-L-glutamate; glycogen, structure 2 (glycogenin-1,6-{7[1,4-Glc], 4[1,4-Glc]}); glycogen, structure 4 (glycogenin-1,6-{2[1,4-Glc], [1,4-Glc]}); glycogen, structure 5 (glycogenin-2[1,4-Glc]); Glycylleucine; Glycyl-L-methionine; Glycylphenylalanine; Glycylproline; Glycyl-L-tyrosine; proton; Water; Hydrogen sulfide; Hg2+; L-histidine; Hypoxanthine; L-isoleucine; Isoniazid; potassium; Kestose (2 fru, 1 glc inulin-type fructo-oligosaccharide); Kestopentaose (4 fru, 1 glc inulin-type fructo-oligosaccharide); Kestotetraose (3 fru, 1 glc inulin-type fructo-oligosaccharide); D-lactate; L-lactate; L-leucine; L-lysine; Maltose; Maltohexaose; maltotriose; D-Mannose; methanol; D-Methionine; L-methionine; L-methionyl-L-alanine; L-methionine-R-sulfoxide; L-Methionine Sulfoxide; magnesium; Mn2+; D-Mannitol; Molybdate; Menaquinone 7; Menaquinone 8; Sodium; Nicotinate; Nitrosochloramphenicol; Ammonium; nickel; NMN; Nitrite; Nitrate; Nitrazepam, Benzalin, Neozepam; O2; Ornithine; Orotate; oxalate(2-); Lead; L-phenylalanine; Protoheme; hydrogenphosphate; Pimelate; (R)-Pantothenate; Diphosphate; L-proline; Putrescine.

Boundary reactions, extracellular space, both ways: Pyruvate; R406; R788 (Fostamatinib); D-ribose; Riboflavin; Salicin; D-glucitol; D-serine; L-serine; sulfate; Spermidine; starch, structure 1 (1,6-{7[1,4-Glc], 4[1,4-Glc]}); starch, structure 2 (1,6-{2[1,4-Glc], [1,4-Glc]}); Succinate; Sucrose; Taurine; taurocholate; taurochenodeoxycholate; Taurodeoxycholic acid; Thiamin; L-threonine; Trehalose; L-tryptophan; thiosulfate(2-); L-tyrosine; uracil; Urea; L-valine; Xanthine; Zinc.

Genes: IK1_RS20810, WP_002067179.1, IK1_RS26595, IK1_RS00025, IK1_RS19610, WP_002143025.1, IK1_RS11325, IK1_RS17650, IK1_RS07655, WP_002088184.1, IK1_RS18475, IK1_RS26505, IK1_RS12725, IK1_RS18655, IK1_RS26525, WP_002016488.1, IK1_RS16895, IK1_RS22110, IK1_RS19605, WP_002128944.1, IK1_RS20950, IK1_RS18550, IK1_RS27515, IK1_RS26420, WP_016121205.1, IK1_RS26855, WP_016121164.1, IK1_RS10615, IK1_RS26500, WP_002016481.1, IK1_RS28710, IK1_RS28705, WP_002034986.1, IK1_RS26520, IK1_RS22235, IK1_RS16890, IK1_RS18600, IK1_RS28775, IK1_RS26400, IK1_RS20665, IK1_RS18510, IK1_RS27245, IK1_RS22480, IK1_RS00265, IK1_RS00060, IK1_RS01430, IK1_RS22025, IK1_RS27285, IK1_RS26560, IK1_RS27235, IK1_RS27300, IK1_RS18645, WP_002014498.1, IK1_RS22020, IK1_RS10690, IK1_RS21320, IK1_RS18350, IK1_RS22090, IK1_RS27345, IK1_RS22100, IK1_RS11375, IK1_RS22015, IK1_RS26495, IK1_RS27240, IK1_RS22085, IK1_RS27275, IK1_RS27210, IK1_RS27265, IK1_RS18930, IK1_RS28770, WP_016119038.1, IK1_RS00195, IK1_RS18530, IK1_RS27155, IK1_RS27215, IK1_RS27335, IK1_RS21325, IK1_RS21590, IK1_RS21515, IK1_RS27230, IK1_RS27145, IK1_RS27185, IK1_RS27095, IK1_RS21525, IK1_RS27370, IK1_RS27295, IK1_RS28780, IK1_RS27205, IK1_RS27375, IK1_RS27270, IK1_RS27290, IK1_RS27105, IK1_RS10665, IK1_RS18790, IK1_RS20880, IK1_RS27180, IK1_RS27200, IK1_RS26425, IK1_RS10640, IK1_RS25850, IK1_RS21250, IK1_RS26415, IK1_RS18445, IK1_RS22910, IK1_RS27325, IK1_RS15870, IK1_RS06040, IK1_RS27260, IK1_RS27255, IK1_RS27280, IK1_RS20945, IK1_RS25700, IK1_RS27330, IK1_RS27250, IK1_RS27220, IK1_RS27150, IK1_RS22495, IK1_RS24495, IK1_RS27225, IK1_RS27340, IK1_RS26360, IK1_RS18515, WP_002089963.1, IK1_RS26490, IK1_RS18555, WP_002063411.1, IK1_RS07790, IK1_RS26365, WP_000764062.1, IK1_RS20805, IK1_RS27165, IK1_RS18390, IK1_RS27170